One subsystem of GCA_003086375-draft (mjrimon/Sulfolobus-panGEM), a genome-scale metabolic model of an organism or community that the file does not name: 3 reactions and 1 gene.

reaction | equation | compartment | EC | gene rule | PMID
D-Ribose 1,5-phosphomutase | Ribose 1-phosphate ⇌ ribose-5-phosphate | cytosol | 5.4.2.2, 2.7.5.1 | PVU71146.1 | -
2-Deoxy-D-ribose 1-phosphate 1,5-phosphomutase | deoxyribose-1-phosphate ⇌ deoxyribose-5-phosphate | cytosol | 5.4.2.7, 2.7.5.6 | PVU71146.1 | -
D-Ribose 1,5-phosphomutase | Ribose 1-phosphate ⇌ alpha-D-Ribose 5-phosphate | cytosol | 5.4.2.2, 2.7.5.1 | PVU71146.1 | -

Subsystem: 2'-deoxy-alpha-D-ribose 1-phosphate degradation